S5_minglc_871_04-11-2021 (andreas-wagner-uzh/community-assembly-2022): Glyoxylate and dicarboxylate metabolism
Organism: an organism or community that the file does not name
3 reactions.
The model file names no subsystems; reactions are grouped by the subsystem or pathway that their identifiers have in BiGG, VMH, KEGG or MetaCyc, so a group may be only a fragment of its pathway.

reaction | equation | compartment | EC | gene rule | PMID
R01221: glycine synthase | NADH + CO2 + NH3 + H+ + 5-10-Methylenetetrahydrofolate => NAD + Glycine + Tetrahydrofolate | cytosol | - | - | -
R06180: tartrate dehydrogenase | NAD + tartr-L <=> NADH + H+ + Oxaloglycolate | cytosol | - | - | -
R02545: meso-Tartaric acid:NAD+ oxidoreductase | NAD + meso-Tartrate <=> NADH + H+ + Oxaloglycolate | cytosol | - | - | -